Lactobacillus plantarum strain UC8491 (Tjmoutinho/Lactobacillus): Purine metabolism
Organism: Lactiplantibacillus plantarum
46 reactions and 44 genes.
The model file names no subsystems; reactions are grouped by the subsystem or pathway that their identifiers have in BiGG, VMH, KEGG or MetaCyc, so a group may be only a fragment of its pathway.

- H2O + ATP → ADP + Phosphate + H+ in the cytosol. ATP phosphohydrolase (protein-secreting) (EC 3.6.1.15, 3.6.1.3, 3.6.1.5), encoded by 1590_._262_._peg_._3284 or (1590_._262_._peg_._2171 or 1590_._262_._peg_._2423).
- ATP + APS ⇌ ADP + 3-phosphoadenylylsulfate + H+ in the cytosol. ATP:adenylylsulfate 3'-phosphotransferase (EC 2.7.1.25), encoded by 1590_._262_._peg_._3077.
- H2O + Guanosine 3',5'-bis(diphosphate) → PPi + GDP in the cytosol. guanosine-3',5'-bis(diphosphate) 3'-diphosphohydrolase (EC 3.1.7.2), encoded by 1590_._262_._peg_._1380.
- ATP + AMP + H+ ⇌ 2 ADP in the cytosol. ATP:AMP phosphotransferase (EC 2.7.4.3), encoded by 1590_._262_._peg_._2549.
- GTP + trdrd → H2O + dGTP + trdox in the cytosol. 2'-Deoxyguanosine 5'-triphosphate:oxydized-thioredoxin 2'-oxidoreductase (EC 1.17.4.2), encoded by 1590_._262_._peg_._315 or 1590_._262_._peg_._438.
- ATP + dGDP ⇌ ADP + dGTP in the cytosol. ATP:dGDP phosphotransferase (EC 2.7.4.6), encoded by 1590_._262_._peg_._2643.
- ATP + Deoxyguanosine ⇌ ADP + H+ + dGMP in the cytosol. ATP:deoxyguanosine 5'-phosphotransferase (EC 2.7.1.113), encoded by ((1590_._262_._peg_._1682 or 1590_._262_._peg_._2514) and (1590_._262_._peg_._1682 or 1590_._262_._peg_._2514)) or (1590_._262_._peg_._1682 or 1590_._262_._peg_._2514).
- ATP + H+ + dGMP ⇌ ADP + dGDP in the cytosol. ATP:(d)GMP phosphotransferase (EC 2.7.4.12, 2.7.4.8), encoded by 1590_._262_._peg_._1028 or 1590_._262_._peg_._1028.
- H2O + Adenosine ⇌ D-Ribose + Adenine in the cytosol. Adenosine ribohydrolase (EC 3.2.2.1, 3.2.2.7, 3.2.2.8), encoded by 1590_._262_._peg_._1934.
- H2O + Xanthosine ⇌ D-Ribose + XAN in the cytosol. Xanthosine ribohydrolase (EC 3.2.2.1, 3.2.2.8), encoded by 1590_._262_._peg_._1934.
- H2O + Inosine ⇌ D-Ribose + HYXN in the cytosol. Inosine ribohydrolase (EC 3.2.2.1, 3.2.2.2, 3.2.2.8), encoded by 1590_._262_._peg_._1934.
- H2O + Guanosine ⇌ D-Ribose + Guanine in the cytosol. Guanosine ribohydrolase (EC 3.2.2.1, 3.2.2.8), encoded by 1590_._262_._peg_._1934.
- PRPP + Guanine → PPi + H+ + GMP in the cytosol. GMP:diphosphate 5-phospho-alpha-D-ribosyltransferase (EC 2.4.2.22, 2.4.2.7, 2.4.2.8), encoded by 1590_._262_._peg_._2264.
- NADPH + 2 H+ + GMP → NADP + NH3 + IMP in the cytosol. inosine-5'-phosphate:NADP+ oxidoreductase (aminating) (EC 1.6.6.8, 1.7.1.7), encoded by 1590_._262_._peg_._1777.
- GTP + L-Aspartate + IMP → Phosphate + GDP + 2 H+ + Adenylosuccinate in the cytosol. IMP:L-aspartate ligase (GDP-forming) (EC 6.3.4.4), encoded by 1590_._262_._peg_._1776.
- Adenylosuccinate ⇌ AMP + Fumarate in the cytosol. N6-(1,2-dicarboxyethyl)AMP AMP-lyase (fumarate-forming) (EC 4.3.2.2), encoded by 1590_._262_._peg_._1775 or 1590_._262_._peg_._1775.
- SAICAR ⇌ H+ + Fumarate + AICAR in the cytosol. 1-(5'-Phosphoribosyl)-5-amino-4-(N-succinocarboxamide)-imidazole AMP-lyase (EC 4.3.2.2), encoded by 1590_._262_._peg_._1775 or 1590_._262_._peg_._1775.
- 10-Formyltetrahydrofolate + AICAR ⇌ Tetrahydrofolate + FAICAR in the cytosol. 10-Formyltetrahydrofolate:5'-phosphoribosyl-5-amino-4-imidazolecarboxamide formyltransferase (EC 2.1.2.3), encoded by 1590_._262_._peg_._2027 and 1590_._262_._peg_._2027.
- 10-Formyltetrahydrofolate + GAR ⇌ H+ + Tetrahydrofolate + N-Formyl-GAR in the cytosol. 10-Formyltetrahydrofolate:5'-phosphoribosylglycinamide formyltransferase (EC 2.1.2.2), encoded by 1590_._262_._peg_._2028 or 1590_._262_._peg_._2028.
- H2O + ATP + L-Glutamine + N-Formyl-GAR → ADP + Phosphate + L-Glutamate + H+ + 5'-Phosphoribosylformylglycinamidine in the cytosol. 5'-Phosphoribosylformylglycinamide:L-glutamine amido-ligase (ADP-forming) (EC 6.3.5.3), encoded by 1590_._262_._peg_._2031 and 1590_._262_._peg_._2032 and 1590_._262_._peg_._2033.
- ATP + 5'-Phosphoribosylformylglycinamidine ⇌ ADP + Phosphate + H+ + AIR in the cytosol. 2-(Formamido)-N1-(5-phosphoribosyl)acetamidine cyclo-ligase (ADP-forming) (EC 6.3.3.1), encoded by 1590_._262_._peg_._2029 or 1590_._262_._peg_._2029.
- H2O + IMP ⇌ FAICAR in the cytosol. IMP 1,2-hydrolase (decyclizing) (EC 2.1.2.3, 3.5.4.10), encoded by 1590_._262_._peg_._2027 and 1590_._262_._peg_._2027.
- H2O + NAD + IMP ⇌ NADH + H+ + XMP in the cytosol. IMP:NAD+ oxidoreductase (EC 1.1.1.205), encoded by 1590_._262_._peg_._668.
- ATP + H+ + GMP ⇌ ADP + GDP in the cytosol. ATP:GMP phosphotransferase (EC 2.7.4.8), encoded by 1590_._262_._peg_._1028 or 1590_._262_._peg_._1028.
- PRPP + HYXN → PPi + H+ + IMP in the cytosol. IMP:diphosphate phospho-D-ribosyltransferase (EC 2.4.2.8), encoded by 1590_._262_._peg_._2264.
- PRPP + XAN → PPi + H+ + XMP in the cytosol. XMP:pyrophosphate phosphoribosyltransferase (EC 2.4.2.22, 2.4.2.8), encoded by 1590_._262_._peg_._2264 or 1590_._262_._peg_._157.
- H2O + H+ + Adenine → NH3 + HYXN in the cytosol. Adenine aminohydrolase (EC 3.5.4.2), encoded by 1590_._262_._peg_._2752.
- PRPP + Adenine → PPi + AMP + H+ in the cytosol. AMP:diphosphate phospho-D-ribosyltransferase (EC 2.4.2.7, 2.4.2.8), encoded by 1590_._262_._peg_._1454 or 1590_._262_._peg_._1715.
- H2O + L-Glutamine + PRPP → PPi + L-Glutamate + H+ + 5-Phosphoribosylamine in the cytosol. 5-phosphoribosylamine:diphosphate phospho-alpha-D-ribosyltransferase (glutamate-amidating) (EC 2.4.2.14), encoded by 1590_._262_._peg_._2030 or 1590_._262_._peg_._1066.
- ATP + Glycine + 5-Phosphoribosylamine → ADP + Phosphate + H+ + GAR in the cytosol. 5-Phospho-D-ribosylamine:glycine ligase (ADP-forming) (EC 6.3.4.13), encoded by 1590_._262_._peg_._2026.
- ATP + GDP ⇌ ADP + GTP in the cytosol. ATP:GDP phosphotransferase (EC 2.7.4.6), encoded by 1590_._262_._peg_._2643.
- ATP + L-Aspartate + 5'-Phosphoribosyl-4-carboxy-5-aminoimidazole → ADP + Phosphate + H+ + SAICAR in the cytosol. 1-(5-Phosphoribosyl)-5-amino-4-carboxyimidazole:L-aspartate ligase (ADP-forming) (EC 6.3.2.6), encoded by 1590_._262_._peg_._2034 or 1590_._262_._peg_._2029.
- ATP + IDP ⇌ ADP + ITP in the cytosol. ATP:IDP phosphotransferase (EC 2.7.4.6), encoded by 1590_._262_._peg_._2643.
- H2O + ADPribose → AMP + 2 H+ + ribose-5-phosphate in the cytosol. ADPribose ribophosphohydrolase (EC 3.6.1.-, 3.6.1.13, 3.6.1.21), encoded by 1590_._262_._peg_._2981.
- ATP + Deoxyadenosine ⇌ ADP + H+ + dAMP in the cytosol. ATP:deoxyadenosine 5'-phosphotransferase (EC 2.7.1.76), encoded by (1590_._262_._peg_._1682 or 1590_._262_._peg_._2514) and (1590_._262_._peg_._1682 or 1590_._262_._peg_._2514).
- ATP + H+ + dAMP ⇌ ADP + dADP in the cytosol. ATP:dAMP phosphotransferase (EC 2.7.4.11, 2.7.4.3), encoded by 1590_._262_._peg_._2549.
- ATP + dADP ⇌ ADP + dATP in the cytosol. ATP:dADP phosphotransferase (EC 2.7.4.6), encoded by 1590_._262_._peg_._2643.
- ADP + trdrd → H2O + dADP + trdox in the cytosol. 2'-Deoxyadenosine 5'-diphosphate:oxidized-thioredoxin 2'-oxidoreductase (EC 1.17.4.1), encoded by (1590_._262_._peg_._1991 or 1590_._262_._peg_._318) and (1590_._262_._peg_._3146 or 1590_._262_._peg_._321) and (1590_._262_._peg_._3147 or 1590_._262_._peg_._319).
- ATP + GTP ⇌ AMP + 2 H+ + Guanosine 5'-triphosphate,3'-diphosphate in the cytosol. ATP:GTP 3'-diphosphotransferase (EC 2.7.6.5), encoded by 1590_._262_._peg_._1380 or (1590_._262_._peg_._2608 or 1590_._262_._peg_._3013).
- H2O + 2',3'-Cyclic AMP → H+ + 3'-AMP in the cytosol. 2',3'-Cyclic AMP 3'-nucleotidohydrolase (EC 3.1.4.16), encoded by 1590_._262_._peg_._2796.
- H2O + 2',3'-Cyclic GMP → H+ + Gp in the cytosol. 2',3'-Cyclic GMP 3'-nucleotidohydrolase (EC 3.1.4.16), encoded by 1590_._262_._peg_._2796.
- ATP + Adenosine ⇌ ADP + AMP + H+ in the cytosol. ATP:adenosine 5'-phosphotransferase (EC 2.7.1.20, 2.7.1.74), encoded by 1590_._262_._peg_._934.
- GDP + trdrd → H2O + dGDP + trdox in the cytosol. 2'-Deoxyguanosine 5'-diphosphate:oxidized-thioredoxin 2'-oxidoreductase (EC 1.17.4.1), encoded by (1590_._262_._peg_._1991 or 1590_._262_._peg_._318) and (1590_._262_._peg_._3146 or 1590_._262_._peg_._321) and (1590_._262_._peg_._3147 or 1590_._262_._peg_._319).
- H2O + 5-Hydroxyisourate → H+ + 5-Hydroxy-2-oxo-4-ureido-2,5-dihydro-1H-imidazole-5-carboxylate in the cytosol. 5-Hydroxyisourate amidohydrolase (EC 3.5.2.17), encoded by 1590_._262_._peg_._2014.
- 5-Hydroxy-2-oxo-4-ureido-2,5-dihydro-1H-imidazole-5-carboxylate → CO2 + (R)-Allantoin in the cytosol. rxn04457, no gene assigned.
- ATP + trdrd → H2O + dATP + trdox in the cytosol. 2'-Deoxyadenosine 5'-triphosphate:oxydized-thioredoxin 2'-oxidoreductase (EC 1.17.4.2), encoded by 1590_._262_._peg_._315 or 1590_._262_._peg_._438.